One subsystem of Path2Models BMID000000140569, a genome-scale metabolic model of Synechococcus sp. (strain CC9605): 37 reactions and 43 genes.
The model assigns no subsystems; reactions are grouped by the KEGG pathway of their KEGG reaction, so a group may be only a fragment of its pathway. Arrows are two-way because the pipeline did not curate directions.

1. ATP:L-aspartate 4-phosphotransferase, EC 2.7.2.4
   ATP + L-aspartate(1-) ⇌ 4-phosphonato-L-aspartic acid(2-) + ADP  (intracellular)
   Genes: Syncc9605_0071 or MetaCyc_GJ7R_72_MONOMER

2. L-Aspartate-4-semialdehyde:NADP+ oxidoreductase (phosphorylating), EC 1.2.1.11
   H(+) + 4-phosphonato-L-aspartic acid(2-) + NADPH ⇌ L-aspartate 4-semialdehyde + NADP(+) + phosphate  (intracellular)
   Genes: Syncc9605_0067 or MetaCyc_GJ7R_68_MONOMER

3. L-Homoserine:NAD+ oxidoreductase, EC 1.1.1.3
   H(+) + NADH(2-) + L-aspartate 4-semialdehyde ⇌ L-homoserine zwitterion + NAD(+)  (intracellular)
   Genes: Syncc9605_1957

4. L-homoserine:NADP+ oxidoreductase, EC 1.1.1.3
   H(+) + L-aspartate 4-semialdehyde + NADPH ⇌ L-homoserine zwitterion + NADP(+)  (intracellular)
   Genes: Syncc9605_1957 or MetaCyc_GJ7R_2002_MONOMER

5. Succinyl-CoA:L-homoserine O-succinyltransferase, EC 2.3.1.46
   CoA + O-succinyl-L-homoserinate(1-) ⇌ L-homoserine zwitterion + succinyl-CoA(5-)  (intracellular)
   Genes: Syncc9605_1800

6. Acetyl-CoA:L-homoserine O-acetyltransferase, EC 2.3.1.31
   CoA + O-acetyl-L-homoserine zwitterion ⇌ acetyl-CoA(4-) + L-homoserine zwitterion  (intracellular)

7. acetyl-CoA:L-serine O-acetyltransferase, EC 2.3.1.30
   CoA + O-acetyl-L-serine zwitterion ⇌ acetyl-CoA(4-) + L-serine  (intracellular)
   Genes: Syncc9605_0082 or MetaCyc_GJ7R_84_MONOMER

8. S-methyl-5-thio-D-ribulose-1-phosphate hydro-lyase, EC 4.2.1.109
   H2O + 5-(methylsulfanyl)-2,3-dioxopentyl phosphate(2-) ⇌ S-methyl-5-thio-D-ribulose 1-phosphate(2-)  (intracellular)
   Genes: Syncc9605_0490 or MetaCyc_GJ7R_512_MONOMER

9. 5-Methylthio-5-deoxy-D-ribose-1-phosphate ketol-isomerase, EC 5.3.1.23
   S-methyl-5-thio-alpha-D-ribose 1-phosphate(2-) ⇌ S-methyl-5-thio-D-ribulose 1-phosphate(2-)  (intracellular)
   Genes: Syncc9605_0491 or MetaCyc_GJ7R_513_MONOMER

10. S-methyl-5'-thioadenosine:phosphate S-methyl-5-thio-alpha-D-ribosyl-transferase, EC 2.4.2.28
   adenine + S-methyl-5-thio-alpha-D-ribose 1-phosphate(2-) ⇌ 5'-S-methyl-5'-thioadenosine + phosphate  (intracellular)
   Genes: Syncc9605_1392 or MetaCyc_GJ7R_1431_MONOMER

11. Methylthioadenosine methylthioribohydrolase, EC 3.2.2.16, 3.2.2.9
   adenine + 5-S-methyl-5-thio-alpha-D-ribofuranose ⇌ 5'-S-methyl-5'-thioadenosine + H2O  (intracellular)
   Genes: Syncc9605_0164 or MetaCyc_GJ7R_168_MONOMER

12. S-adenosylmethioninamine:putrescine 3-aminopropyltransferase, EC 2.5.1.16
   H(+) + spermidine(3+) + 5'-S-methyl-5'-thioadenosine ⇌ putrescine + S-adenosylmethioninaminium  (intracellular)
   Genes: Syncc9605_2590 or MetaCyc_GJ7R_2651_MONOMER

13. S-adenosyl-L-methionine carboxy-lyase [(5-deoxy-5-adenosyl)(3-aminopropyl)methylsulfonium-forming], EC 4.1.1.50
   H(+) + S-adenosyl-L-methionine ⇌ CO(2) + S-adenosylmethioninaminium  (intracellular)
   Genes: Syncc9605_0393 or MetaCyc_GJ7R_405_MONOMER

14. S-adenosylmethioninamine:spermidine 3-aminopropyltransferase, EC 2.5.1.16, 2.5.1.22
   H(+) + 5'-S-methyl-5'-thioadenosine + spermine(4+) ⇌ spermidine(3+) + S-adenosylmethioninaminium  (intracellular)
   Genes: Syncc9605_2590

15. S-Adenosyl-L-homocysteine homocysteinylribohydrolase, EC 3.2.2.9
   adenine + S-(5-deoxy-D-ribos-5-yl)-L-homocysteine zwitterion ⇌ S-adenosyl-L-homocysteine + H2O  (intracellular)
   Genes: Syncc9605_0164

16. S-Adenosyl-L-homocysteine hydrolase, EC 3.3.1.1
   S-adenosyl-L-homocysteine + H2O ⇌ homocysteine zwitterion + adenosine  (intracellular)
   Genes: Syncc9605_0102 or MetaCyc_GJ7R_104_MONOMER

17. 5-Methyltetrahydrofolate:L-homocysteine S-methyltransferase, EC 2.1.1.13, 2.1.1.14
   L-methionine zwitterion + (6S)-5,6,7,8-tetrahydrofolate ⇌ homocysteine zwitterion + 5-methyltetrahydrofolate(2-)  (intracellular)
   Genes: Syncc9605_1355 or MetaCyc_GJ7R_1394_MONOMER

18. O4-succinyl-L-homoserine:hydrogen sulfide S-(3-amino-3-carboxypropyl)transferase, EC 2.5.1.-, 2.5.1.48, 4.2.99.9
   O-succinyl-L-homoserinate(1-) + hydrogen sulfide ⇌ homocysteine zwitterion + succinate(2-)  (intracellular)
   Genes: Syncc9605_1994 or Syncc9605_1995

19. O-acetyl-L-homoserine acetate-lyase (L-homocysteine forming), EC 2.5.1.49
   H(+) + thioredoxin + trioxidosulfanidosulfate(1-) + O-acetyl-L-homoserine zwitterion ⇌ homocysteine zwitterion + thioredoxin disulfide + acetate + HSO(3)(-)  (intracellular)
   Genes: Syncc9605_1994 or Syncc9605_1995 or Syncc9605_1799

20. O3-acetyl-L-serine:hydrogen-sulfide 2-amino-2-carboxyethyltransferase, EC 2.5.1.47, 2.5.1.49, 2.5.1.65, 4.2.99.8
   acetate + L-cysteine zwitterion ⇌ O-acetyl-L-serine zwitterion + hydrogen sulfide  (intracellular)
   Genes: Syncc9605_1996 or Syncc9605_2365 or MetaCyc_GJ7R_2042_MONOMER or MetaCyc_GJ7R_2423_MONOMER

21. O3-Acetyl-L-serine acetate-lyase (adding hydrogen sulfide), EC 2.5.1.47, 2.5.1.48
   H(+) + S-sulfo-L-cysteine + acetate ⇌ trioxidosulfanidosulfate(1-) + O-acetyl-L-serine zwitterion  (intracellular)
   Genes: MetaCyc_GJ7R_2042_MONOMER or MetaCyc_GJ7R_2423_MONOMER

22. O-acetyl-L-homoserine:hydrogen sulfide S-(3-amino-3-carboxypropyl)transferase, EC 2.5.1.49, 4.2.99.10, 4.2.99.8
   O-acetyl-L-homoserine zwitterion + hydrogen sulfide ⇌ homocysteine zwitterion + acetate  (intracellular)
   Genes: Syncc9605_1799 or Syncc9605_1994 or Syncc9605_1995 or MetaCyc_GJ7R_1841_MONOMER

23. O-Acetyl-L-homoserine succinate-lyase (adding cysteine), EC 2.5.1.48, 2.5.1.49, 4.2.99.9
   H(+) + acetate + L-cystathionine dizwitterion ⇌ L-cysteine zwitterion + O-acetyl-L-homoserine zwitterion  (intracellular)
   Genes: Syncc9605_1994 or Syncc9605_1995

24. L-cysteine:2-oxoglutarate aminotransferase, EC 2.6.1.1
   2-oxoglutarate + L-cysteine zwitterion ⇌ 3-mercaptopyruvate + glutamate(1-)  (intracellular)
   Genes: Syncc9605_1295

25. L-Cysteine:2-oxoglutarate aminotransferase, EC 2.6.1.1, 2.6.1.3
   2-oxoglutarate + L-cysteine zwitterion ⇌ 3-mercaptopyruvate + L-glutamate  (intracellular)
   Genes: Syncc9605_1295

26. L-cysteate:2-oxoglutarate aminotransferase, EC 2.6.1.1
   2-oxoglutarate + L-cysteate(1-) ⇌ 3-sulfonatopyruvate(2-) + L-glutamate  (intracellular)
   Genes: Syncc9605_1295 or MetaCyc_GJ7R_1332_MONOMER

27. 3-sulfino-L-alanine:2-oxoglutarate aminotransferase, EC 2.6.1.-, 2.6.1.1
   2-oxoglutarate + 3-sulfino-L-alanine ⇌ 3-sulfinyl-pyruvate + L-glutamate  (intracellular)
   Genes: Syncc9605_1295

28. O-Succinyl-L-homoserine succinate-lyase (adding cysteine), EC 2.5.1.48, 4.2.99.9
   H(+) + succinate(2-) + L-cystathionine dizwitterion ⇌ L-cysteine zwitterion + O-succinyl-L-homoserinate(1-)  (intracellular)
   Genes: Syncc9605_1994 or Syncc9605_1995 or MetaCyc_GJ7R_2040_MONOMER or MetaCyc_GJ7R_2041_MONOMER

29. O-Succinyl-L-homoserine succinate-lyase (deaminating; 2-oxobutanoate-forming), EC 2.5.1.48, 4.2.99.9
   H(+) + H2O + O-succinyl-L-homoserinate(1-) ⇌ 2 H(+) + NH4(+) + 2-oxobutanoate + succinate(2-)  (intracellular)
   Genes: Syncc9605_1994 or Syncc9605_1995 or MetaCyc_GJ7R_2040_MONOMER or MetaCyc_GJ7R_2041_MONOMER

30. L-cystathionine L-homocysteine-lyase (deaminating; pyruvate-forming), EC 4.4.1.8
   H2O + L-cystathionine dizwitterion ⇌ homocysteine zwitterion + NH4(+) + pyruvate  (intracellular)
   Genes: MetaCyc_GJ7R_819_MONOMER

31. S-Adenosyl-L-methionine:L-homocysteine S-methyltransferase, EC 2.1.1.-, 2.1.1.10
   H(+) + S-adenosyl-L-homocysteine + L-methionine zwitterion ⇌ homocysteine zwitterion + S-adenosyl-L-methionine  (intracellular)
   Genes: Syncc9605_1355

32. ATP:L-methionine S-adenosyltransferase, EC 2.5.1.6
   H2O + ATP + L-methionine zwitterion ⇌ diphosphate(3-) + S-adenosyl-L-methionine + phosphate  (intracellular)
   Genes: Syncc9605_0466 or MetaCyc_GJ7R_481_MONOMER

33. Trimethylaminoacetate:L-homosysteine S-methyltransferase, EC 2.1.1.5
   homocysteine zwitterion + betaine ⇌ N,N-dimethylglycine zwitterion + L-methionine zwitterion  (intracellular)
   Genes: Syncc9605_1355

34. 5-Methyltetrahydropteroyltri-L-glutamate:L-homocysteine S-methyltransferase, EC 2.1.1.14
   homocysteine zwitterion + 5-methyltetrahydropteroyltri-L-glutamate(4-) ⇌ tetrahydropteroyltri-L-glutamate(4-) + L-methionine zwitterion  (intracellular)
   Genes: Syncc9605_1355

35. 2-hydroxy-5-(methylthio)-3-oxopent-1-enyl phosphate phosphohydrolase, EC 3.1.3.77, 3.1.3.87
   H2O + 5-(methylsulfanyl)-2,3-dioxopentyl phosphate(2-) ⇌ H(+) + 1,2-dihydroxy-3-keto-5-methylthiopentene + phosphate  (intracellular)
   Genes: Syncc9605_0489 or MetaCyc_GJ7R_511_MONOMER

36. 1,2-dihydroxy-5-(methylthio)pent-1-en-3-one:oxygen oxidoreductase (formate-forming), EC 1.13.11.54
   H(+) + 4-methylthio-2-oxobutanoate + formate ⇌ dioxygen + 1,2-dihydroxy-3-keto-5-methylthiopentene  (intracellular)
   Genes: Syncc9605_2021

37. 1,2-dihydroxy-5-(methylthio)pent-1-en-3-one:oxygen oxidoreductase (formate- and CO-forming), EC 1.13.11.53
   H(+) + dioxygen + 1,2-dihydroxy-3-keto-5-methylthiopentene ⇌ H(+) + 3-(methylthio)propionate + carbon monoxide(1+) + formate  (intracellular)
   Genes: Syncc9605_2021

Genes: Syncc9605_0071, MetaCyc_GJ7R_72_MONOMER, Syncc9605_0067, MetaCyc_GJ7R_68_MONOMER, Syncc9605_1957, MetaCyc_GJ7R_2002_MONOMER, Syncc9605_2021, Syncc9605_0490, MetaCyc_GJ7R_512_MONOMER, Syncc9605_0491, MetaCyc_GJ7R_513_MONOMER, Syncc9605_1392, MetaCyc_GJ7R_1431_MONOMER, Syncc9605_0164, MetaCyc_GJ7R_168_MONOMER, Syncc9605_2590, MetaCyc_GJ7R_2651_MONOMER, Syncc9605_0393, MetaCyc_GJ7R_405_MONOMER, Syncc9605_1355, MetaCyc_GJ7R_1394_MONOMER, Syncc9605_0466, MetaCyc_GJ7R_481_MONOMER, Syncc9605_0102, MetaCyc_GJ7R_104_MONOMER, Syncc9605_1994, Syncc9605_1995, Syncc9605_0489, MetaCyc_GJ7R_511_MONOMER, Syncc9605_1996, Syncc9605_2365, MetaCyc_GJ7R_2042_MONOMER, MetaCyc_GJ7R_2423_MONOMER, Syncc9605_0082, MetaCyc_GJ7R_84_MONOMER, Syncc9605_1295, MetaCyc_GJ7R_1332_MONOMER, Syncc9605_1800, MetaCyc_GJ7R_2040_MONOMER, MetaCyc_GJ7R_2041_MONOMER, Syncc9605_1799, MetaCyc_GJ7R_1841_MONOMER, MetaCyc_GJ7R_819_MONOMER

Subsystem: Cysteine and methionine metabolism